TBepimetabat4163Balanced (celawson87/reverseEcology): De Novo Pyrimidine Synthesis|YgfZ
Organism: an organism or community that the file does not name
3 reactions and 1 gene.

- O2 + S-Dihydroorotate => H2O2 + Orotate in the cytoplasm. (S)-Dihydroorotate:oxygen oxidoreductase (EC 1.3.3.1, 1.3.99.11), encoded by unknown gene and kb|g.236066.CDS.439.
- Ubiquinone-8 + S-Dihydroorotate => Ubiquinol-8 + Orotate in the cytoplasm. dihydoorotic acid dehydrogenase (quinone8) (EC 1.3.3.1), encoded by unknown gene and kb|g.236066.CDS.439.
- Menaquinone 8 + S-Dihydroorotate => Menaquinol 8 + Orotate in the cytoplasm. dihydroorotic acid (menaquinone-8) (EC 1.3.3.1), encoded by unknown gene and kb|g.236066.CDS.439.